One subsystem of EMBL GEMs Micromonospora aurantiaca ATCC 27029, a genome-scale metabolic model of Micromonospora aurantiaca ATCC 27029: 3 reactions and 5 genes.
The model file names no subsystems; reactions are grouped by the subsystem or pathway that their identifiers have in BiGG, VMH, KEGG or MetaCyc, so a group may be only a fragment of its pathway.

1. Acyl-CoA dehydrogenase (butanoyl-CoA), EC 1.3.99.2
   Crotonoyl-CoA + H+ + NADH → Butanoyl-CoA + NAD+  (cytosol)
   Genes: WP_013283288.1 or WP_013284144.1 or WP_013287128.1

2. Acyl-CoA dehydrogenase (hexanoyl-CoA), EC 1.3.1.44
   H+ + Trans-Hex-2-enoyl-CoA + NADH → Hexanoyl-CoA (n-C6:0CoA) + NAD+  (cytosol)
   Genes: WP_013284144.1 or WP_013287128.1

3. Fatty acid  CoA ligase  tetradecanoate
   ATP + CoA + Tetradecanoate (n-C14:0) → AMP + Diphosphate + Tetradecanoyl-CoA (n-C14:0CoA)  (cytosol)
   Genes: WP_013285923.1 or WP_013288753.1

Subsystem: Fatty Acid Degradation